Lactobacillus plantarum WCFS1 SEED model (ModelSEED/ProjectNotebooks): Reactions with no subsystem (part 3 of 4)
Organism: Lactiplantibacillus plantarum WCFS1
624 reactions and 401 genes.

344. 13-methyl-3-hydroxy-tetra-decanoyl-ACP hydro-lyase (rxn05402), EC 4.2.1.0
   13-methyl-3-hydroxy-tetra-decanoyl-ACP <-> H2O + 13-methyl-trans-tetra-dec-2-enoyl-ACP  (cytosol)
   Genes: peg.1386 or peg.1393

345. 13-methyl-trans-tetra-dec-2-enoyl-ACP:NAD+ oxidoreductase (A-specific) (rxn05443), EC 1.3.1.0
   NADH + H+ + 13-methyl-trans-tetra-dec-2-enoyl-ACP -> NAD + 13-methyl-tetra-decanoyl-ACP  (cytosol)
   Genes: peg.1397

346. 13-methyl-tetra-decanoyl-ACP:malonyl-[acyl-carrier-protein] C-acyltransferase (decarboxylating) (rxn05404), EC 2.3.1.0
   H+ + Malonyl-acyl-carrierprotein- + 13-methyl-tetra-decanoyl-ACP -> CO2 + ACP + 15-methyl-3-oxo-hexa-decanoyl-ACP  (cytosol)
   Genes: (peg.1387 and peg.1391) or (peg.1391 and peg.495)

347. 15-methyl-3-oxo-hexa-decanoyl-ACP:NADP+ oxidoreductase (rxn05405), EC 1.1.1.0
   NADPH + H+ + 15-methyl-3-oxo-hexa-decanoyl-ACP <-> NADP + 15-methyl-3-hydroxy-hexa-decanoyl-ACP  (cytosol)
   Genes: peg.1390

348. 15-methyl-3-hydroxy-hexa-decanoyl-ACP hydro-lyase (rxn05406), EC 4.2.1.0
   15-methyl-3-hydroxy-hexa-decanoyl-ACP <-> H2O + 15-methyl-trans-hexa-dec-2-enoyl-ACP  (cytosol)
   Genes: peg.1386 or peg.1393

349. 15-methyl-trans-hexa-dec-2-enoyl-ACP:NAD+ oxidoreductase (A-specific) (rxn05444), EC 1.3.1.0
   NADH + H+ + 15-methyl-trans-hexa-dec-2-enoyl-ACP -> NAD + 15-methyl-hexa-decanoyl-ACP  (cytosol)
   Genes: peg.1397

350. 4-methyl-3-oxo-hexanoyl-ACP:NADP+ oxidoreductase (rxn05360), EC 1.1.1.0
   NADPH + H+ + 4-methyl-3-oxo-hexanoyl-ACP <-> NADP + 4-methyl-3-hydroxy-hexanoyl-ACP  (cytosol)
   Genes: peg.1390

351. 4-methyl-3-hydroxy-hexanoyl-ACP hydro-lyase (rxn05361), EC 4.2.1.0
   4-methyl-3-hydroxy-hexanoyl-ACP <-> H2O + 4-methyl-trans-hex-2-enoyl-ACP  (cytosol)
   Genes: peg.1386 or peg.1393

352. 4-methyl-trans-hex-2-enoyl-ACP:NAD+ oxidoreductase (A-specific) (rxn05433), EC 1.3.1.0
   NADH + H+ + 4-methyl-trans-hex-2-enoyl-ACP -> NAD + 4-methyl-hexanoyl-ACP  (cytosol)
   Genes: peg.1397

353. 4-methyl-hexanoyl-ACP:malonyl-[acyl-carrier-protein] C-acyltransferase (decarboxylating) (rxn05363), EC 2.3.1.0
   H+ + Malonyl-acyl-carrierprotein- + 4-methyl-hexanoyl-ACP -> CO2 + ACP + 6-methyl-3-oxo-octanoyl-ACP  (cytosol)
   Genes: (peg.1387 and peg.1391) or (peg.1391 and peg.495)

354. 6-methyl-3-oxo-octanoyl-ACP:NADP+ oxidoreductase (rxn05364), EC 1.1.1.0
   NADPH + H+ + 6-methyl-3-oxo-octanoyl-ACP <-> NADP + 6-methyl-3-hydroxy-octanoyl-ACP  (cytosol)
   Genes: peg.1390

355. 6-methyl-3-hydroxy-octanoyl-ACP hydro-lyase (rxn05365), EC 4.2.1.0
   6-methyl-3-hydroxy-octanoyl-ACP <-> H2O + 6-methyl-trans-oct-2-enoyl-ACP  (cytosol)
   Genes: peg.1386 or peg.1393

356. 6-methyl-trans-oct-2-enoyl-ACP:NAD+ oxidoreductase (A-specific) (rxn05434), EC 1.3.1.0
   NADH + H+ + 6-methyl-trans-oct-2-enoyl-ACP -> NAD + 6-methyl-octanoyl-ACP  (cytosol)
   Genes: peg.1397

357. 6-methyl-octanoyl-ACP:malonyl-[acyl-carrier-protein] C-acyltransferase (decarboxylating) (rxn05367), EC 2.3.1.0
   H+ + Malonyl-acyl-carrierprotein- + 6-methyl-octanoyl-ACP -> CO2 + ACP + 8-methyl-3-oxo-decanoyl-ACP  (cytosol)
   Genes: (peg.1387 and peg.1391) or (peg.1391 and peg.495)

358. 8-methyl-3-oxo-decanoyl-ACP:NADP+ oxidoreductase (rxn05368), EC 1.1.1.0
   NADPH + H+ + 8-methyl-3-oxo-decanoyl-ACP <-> NADP + 8-methyl-3-hydroxy-decanoyl-ACP  (cytosol)
   Genes: peg.1390

359. 8-methyl-3-hydroxy-decanoyl-ACP hydro-lyase (rxn05369), EC 4.2.1.0
   8-methyl-3-hydroxy-decanoyl-ACP <-> H2O + 8-methyl-trans-dec-2-enoyl-ACP  (cytosol)
   Genes: peg.1386 or peg.1393

360. 8-methyl-trans-dec-2-enoyl-ACP:NAD+ oxidoreductase (A-specific) (rxn05435), EC 1.3.1.0
   NADH + H+ + 8-methyl-trans-dec-2-enoyl-ACP -> NAD + 8-methyl-decanoyl-ACP  (cytosol)
   Genes: peg.1397

361. 8-methyl-decanoyl-ACP:malonyl-[acyl-carrier-protein] C-acyltransferase (decarboxylating) (rxn05371), EC 2.3.1.0
   H+ + Malonyl-acyl-carrierprotein- + 8-methyl-decanoyl-ACP -> CO2 + ACP + 10-methyl-3-oxo-dodecanoyl-ACP  (cytosol)
   Genes: (peg.1387 and peg.1391) or (peg.1391 and peg.495)

362. 10-methyl-3-oxo-dodecanoyl-ACP:NADP+ oxidoreductase (rxn05372), EC 1.1.1.0
   NADPH + H+ + 10-methyl-3-oxo-dodecanoyl-ACP <-> NADP + 10-methyl-3-hydroxy-dodecanoyl-ACP  (cytosol)
   Genes: peg.1390

363. 10-methyl-3-hydroxy-dodecanoyl-ACP hydro-lyase (rxn05373), EC 4.2.1.0
   10-methyl-3-hydroxy-dodecanoyl-ACP <-> H2O + 10-methyl-trans-dodec-2-enoyl-ACP  (cytosol)
   Genes: peg.1386 or peg.1393

364. 10-methyl-trans-dodec-2-enoyl-ACP:NAD+ oxidoreductase (A-specific) (rxn05436), EC 1.3.1.0
   NADH + H+ + 10-methyl-trans-dodec-2-enoyl-ACP -> NAD + 10-methyl-dodecanoyl-ACP  (cytosol)
   Genes: peg.1397

365. 10-methyl-dodecanoyl-ACP:malonyl-[acyl-carrier-protein] C-acyltransferase (decarboxylating) (rxn05375), EC 2.3.1.0
   H+ + Malonyl-acyl-carrierprotein- + 10-methyl-dodecanoyl-ACP -> CO2 + ACP + 12-methyl-3-oxo-tetra-decanoyl-ACP  (cytosol)
   Genes: (peg.1387 and peg.1391) or (peg.1391 and peg.495)

366. 12-methyl-3-oxo-tetra-decanoyl-ACP:NADP+ oxidoreductase (rxn05376), EC 1.1.1.0
   NADPH + H+ + 12-methyl-3-oxo-tetra-decanoyl-ACP <-> NADP + 12-methyl-3-hydroxy-tetra-decanoyl-ACP  (cytosol)
   Genes: peg.1390

367. 12-methyl-3-hydroxy-tetra-decanoyl-ACP hydro-lyase (rxn05377), EC 4.2.1.0
   12-methyl-3-hydroxy-tetra-decanoyl-ACP <-> H2O + 12-methyl-trans-tetra-dec-2-enoyl-ACP  (cytosol)
   Genes: peg.1386 or peg.1393

368. 12-methyl-trans-tetra-dec-2-enoyl-ACP:NAD+ oxidoreductase (A-specific) (rxn05437), EC 1.3.1.0
   NADH + H+ + 12-methyl-trans-tetra-dec-2-enoyl-ACP -> NAD + 12-methyl-tetra-decanoyl-ACP  (cytosol)
   Genes: peg.1397

369. 12-methyl-tetra-decanoyl-ACP:malonyl-[acyl-carrier-protein] C-acyltransferase (decarboxylating) (rxn05379), EC 2.3.1.0
   H+ + Malonyl-acyl-carrierprotein- + 12-methyl-tetra-decanoyl-ACP -> CO2 + ACP + 14-methyl-3-oxo-hexa-decanoyl-ACP  (cytosol)
   Genes: (peg.1387 and peg.1391) or (peg.1391 and peg.495)

370. 14-methyl-3-oxo-hexa-decanoyl-ACP:NADP+ oxidoreductase (rxn05380), EC 1.1.1.0
   NADPH + H+ + 14-methyl-3-oxo-hexa-decanoyl-ACP <-> NADP + 14-methyl-3-hydroxy-hexa-decanoyl-ACP  (cytosol)
   Genes: peg.1390

371. 14-methyl-3-hydroxy-hexa-decanoyl-ACP hydro-lyase (rxn05381), EC 4.2.1.0
   14-methyl-3-hydroxy-hexa-decanoyl-ACP <-> H2O + 14-methyl-trans-hexa-dec-2-enoyl-ACP  (cytosol)
   Genes: peg.1386 or peg.1393

372. 14-methyl-trans-hexa-dec-2-enoyl-ACP:NAD+ oxidoreductase (A-specific) (rxn05438), EC 1.3.1.0
   NADH + H+ + 14-methyl-trans-hexa-dec-2-enoyl-ACP -> NAD + 14-methyl-hexa-decanoyl-ACP  (cytosol)
   Genes: peg.1397

373. 4-methyl-3-oxo-pentanoyl-ACP:NADP+ oxidoreductase (rxn05410), EC 1.1.1.0
   NADPH + H+ + 4-methyl-3-oxo-pentanoyl-ACP <-> NADP + 4-methyl-3-hydroxy-pentanoyl-ACP  (cytosol)
   Genes: peg.1390

374. 4-methyl-3-hydroxy-pentanoyl-ACP hydro-lyase (rxn05411), EC 4.2.1.0
   4-methyl-3-hydroxy-pentanoyl-ACP <-> H2O + 4-methyl-trans-pent-2-enoyl-ACP  (cytosol)
   Genes: peg.1386 or peg.1393

375. 4-methyl-trans-pent-2-enoyl-ACP:NAD+ oxidoreductase (A-specific) (rxn05445), EC 1.3.1.0
   NADH + H+ + 4-methyl-trans-pent-2-enoyl-ACP -> NAD + 4-methyl-pentanoyl-ACP  (cytosol)
   Genes: peg.1397

376. 4-methyl-pentanoyl-ACP:malonyl-[acyl-carrier-protein] C-acyltransferase (decarboxylating) (rxn05413), EC 2.3.1.0
   H+ + Malonyl-acyl-carrierprotein- + 4-methyl-pentanoyl-ACP -> CO2 + ACP + 6-methyl-3-oxo-heptanoyl-ACP  (cytosol)
   Genes: (peg.1387 and peg.1391) or (peg.1391 and peg.495)

377. 6-methyl-3-oxo-heptanoyl-ACP:NADP+ oxidoreductase (rxn05414), EC 1.1.1.0
   NADPH + H+ + 6-methyl-3-oxo-heptanoyl-ACP <-> NADP + 6-methyl-3-hydroxy-heptanoyl-ACP  (cytosol)
   Genes: peg.1390

378. 6-methyl-3-hydroxy-heptanoyl-ACP hydro-lyase (rxn05415), EC 4.2.1.0
   6-methyl-3-hydroxy-heptanoyl-ACP <-> H2O + 6-methyl-trans-hept-2-enoyl-ACP  (cytosol)
   Genes: peg.1386 or peg.1393

379. 6-methyl-trans-hept-2-enoyl-ACP:NAD+ oxidoreductase (A-specific) (rxn05446), EC 1.3.1.0
   NADH + H+ + 6-methyl-trans-hept-2-enoyl-ACP -> NAD + 6-methyl-heptanoyl-ACP  (cytosol)
   Genes: peg.1397

380. 6-methyl-heptanoyl-ACP:malonyl-[acyl-carrier-protein] C-acyltransferase (decarboxylating) (rxn05417), EC 2.3.1.0
   H+ + Malonyl-acyl-carrierprotein- + 6-methyl-heptanoyl-ACP -> CO2 + ACP + 8-methyl-3-oxo-nonanoyl-ACP  (cytosol)
   Genes: (peg.1387 and peg.1391) or (peg.1391 and peg.495)

381. 8-methyl-3-oxo-nonanoyl-ACP:NADP+ oxidoreductase (rxn05418), EC 1.1.1.0
   NADPH + H+ + 8-methyl-3-oxo-nonanoyl-ACP <-> NADP + 8-methyl-3-hydroxy-nonanoyl-ACP  (cytosol)
   Genes: peg.1390

382. 8-methyl-3-hydroxy-nonanoyl-ACP hydro-lyase (rxn05419), EC 4.2.1.0
   8-methyl-3-hydroxy-nonanoyl-ACP <-> H2O + 8-methyl-trans-non-2-enoyl-ACP  (cytosol)
   Genes: peg.1386 or peg.1393

383. 8-methyl-trans-non-2-enoyl-ACP:NAD+ oxidoreductase (A-specific) (rxn05447), EC 1.3.1.0
   NADH + H+ + 8-methyl-trans-non-2-enoyl-ACP -> NAD + 8-methyl-nonanoyl-ACP  (cytosol)
   Genes: peg.1397

384. 8-methyl-nonanoyl-ACP:malonyl-[acyl-carrier-protein] C-acyltransferase (decarboxylating) (rxn05421), EC 2.3.1.0
   H+ + Malonyl-acyl-carrierprotein- + 8-methyl-nonanoyl-ACP -> CO2 + ACP + 10-methyl-3-oxo-undecanoyl-ACP  (cytosol)
   Genes: (peg.1387 and peg.1391) or (peg.1391 and peg.495)

385. 10-methyl-3-oxo-undecanoyl-ACP:NADP+ oxidoreductase (rxn05422), EC 1.1.1.0
   NADPH + H+ + 10-methyl-3-oxo-undecanoyl-ACP <-> NADP + 10-methyl-3-hydroxy-undecanoyl-ACP  (cytosol)
   Genes: peg.1390

386. 10-methyl-3-hydroxy-undecanoyl-ACP hydro-lyase (rxn05423), EC 4.2.1.0
   10-methyl-3-hydroxy-undecanoyl-ACP <-> H2O + 10-methyl-trans-undec-2-enoyl-ACP  (cytosol)
   Genes: peg.1386 or peg.1393

387. 10-methyl-trans-undec-2-enoyl-ACP:NAD+ oxidoreductase (A-specific) (rxn05448), EC 1.3.1.0
   NADH + H+ + 10-methyl-trans-undec-2-enoyl-ACP -> NAD + 10-methyl-undecanoyl-ACP  (cytosol)
   Genes: peg.1397

388. 10-methyl-undecanoyl-ACP:malonyl-[acyl-carrier-protein] C-acyltransferase (decarboxylating) (rxn05425), EC 2.3.1.0
   H+ + Malonyl-acyl-carrierprotein- + 10-methyl-undecanoyl-ACP -> CO2 + ACP + 12-methyl-3-oxo-tridecanoyl-ACP  (cytosol)
   Genes: (peg.1387 and peg.1391) or (peg.1391 and peg.495)

389. 12-methyl-3-oxo-tridecanoyl-ACP:NADP+ oxidoreductase (rxn05426), EC 1.1.1.0
   NADPH + H+ + 12-methyl-3-oxo-tridecanoyl-ACP <-> NADP + 12-methyl-3-hydroxy-tridecanoyl-ACP  (cytosol)
   Genes: peg.1390

390. 12-methyl-3-hydroxy-tridecanoyl-ACP hydro-lyase (rxn05427), EC 4.2.1.0
   12-methyl-3-hydroxy-tridecanoyl-ACP <-> H2O + 12-methyl-trans-tridec-2-enoyl-ACP  (cytosol)
   Genes: peg.1386 or peg.1393

391. 12-methyl-trans-tridec-2-enoyl-ACP:NAD+ oxidoreductase (A-specific) (rxn05449), EC 1.3.1.0
   NADH + H+ + 12-methyl-trans-tridec-2-enoyl-ACP -> NAD + 12-methyl-tridecanoyl-ACP  (cytosol)
   Genes: peg.1397

392. 12-methyl-tridecanoyl-ACP:malonyl-[acyl-carrier-protein] C-acyltransferase (decarboxylating) (rxn05429), EC 2.3.1.0
   H+ + Malonyl-acyl-carrierprotein- + 12-methyl-tridecanoyl-ACP -> CO2 + ACP + 14-methyl-3-oxo-pentadecanoyl-ACP  (cytosol)
   Genes: (peg.1387 and peg.1391) or (peg.1391 and peg.495)

393. 14-methyl-3-oxo-pentadecanoyl-ACP:NADP+ oxidoreductase (rxn05430), EC 1.1.1.0
   NADPH + H+ + 14-methyl-3-oxo-pentadecanoyl-ACP <-> NADP + 14-methyl-3-hydroxy-pentadecanoyl-ACP  (cytosol)
   Genes: peg.1390

394. 14-methyl-3-hydroxy-pentadecanoyl-ACP hydro-lyase (rxn05431), EC 4.2.1.0
   14-methyl-3-hydroxy-pentadecanoyl-ACP <-> H2O + 14-methyl-trans-pentadec-2-enoyl-ACP  (cytosol)
   Genes: peg.1386 or peg.1393

395. 14-methyl-trans-pentadec-2-enoyl-ACP:NAD+ oxidoreductase (A-specific) (rxn05450), EC 1.3.1.0
   NADH + H+ + 14-methyl-trans-pentadec-2-enoyl-ACP -> NAD + 14-methyl-pentadecanoyl-ACP  (cytosol)
   Genes: peg.1397

396. 1-tetradec-7-enoyl-sn-glycerol 3-phosphate O-acyltransferase (n-C14:1) (rxn08085), EC 2.3.1.51
   Tetradecenoyl-ACP + 1-tetradec-7-enoyl-sn-glycerol 3-phosphate -> ACP + 1,2-ditetradec-7-enoyl-sn-glycerol 3-phosphate  (cytosol)
   Genes: peg.1717

397. CDP-diacylglycerol synthetase (n-C14:1) (rxn08308), EC 2.7.7.41
   CTP + 1,2-ditetradec-7-enoyl-sn-glycerol 3-phosphate <-> PPi + CDP-1,2-ditetradec-7-enoylglycerol  (cytosol)
   Genes: peg.1707

398. Phosphatidylglycerol synthase (n-C14:1) (rxn09110), EC 2.7.8.5
   Glycerol-3-phosphate + CDP-1,2-ditetradec-7-enoylglycerol <-> CMP + Phosphatidylglycerophosphate ditetradec-7-enoyl  (cytosol)
   Genes: peg.1915

399. diacylglycerol kinase (n-C14:1) (rxn08296), EC 2.7.1.107
   ATP + 1,2-Diacyl-sn-glycerol ditetradec-7-enoyl <-> ADP + 1,2-ditetradec-7-enoyl-sn-glycerol 3-phosphate  (cytosol)
   Genes: peg.1637

400. glycerol-3-phosphate acyltransferase (C12:0) (rxn08546), EC 2.3.1.15
   Glycerol-3-phosphate + Dodecanoyl-ACP -> ACP + 1-dodecanoyl-sn-glycerol 3-phosphate  (cytosol)
   Genes: peg.1353 and peg.1528

401. 1-tetradecanoyl-sn-glycerol 3-phosphate O-acyltransferase (n-C12:0) (rxn08083), EC 2.3.1.51
   Dodecanoyl-ACP + 1-dodecanoyl-sn-glycerol 3-phosphate -> ACP + 1,2-didodecanoyl-sn-glycerol 3-phosphate  (cytosol)
   Genes: peg.1717

402. CDP-diacylglycerol synthetase (n-C12:0) (rxn08306), EC 2.7.7.41
   CTP + 1,2-didodecanoyl-sn-glycerol 3-phosphate <-> PPi + CDP-1,2-didodecanoylglycerol  (cytosol)
   Genes: peg.1707

403. Phosphatidylglycerol synthase (n-C12:0) (rxn09108), EC 2.7.8.5
   Glycerol-3-phosphate + CDP-1,2-didodecanoylglycerol <-> CMP + Phosphatidylglycerophosphate didodecanoyl  (cytosol)
   Genes: peg.1915

404. diacylglycerol kinase (n-C12:0) (rxn08294), EC 2.7.1.107
   ATP + 1,2-Diacyl-sn-glycerol didodecanoyl <-> ADP + 1,2-didodecanoyl-sn-glycerol 3-phosphate  (cytosol)
   Genes: peg.1637

405. Phosphatidylglycerol synthase (n-C16:1) (rxn09112), EC 2.7.8.5
   Glycerol-3-phosphate + CDP-1,2-dihexadec-9-enoylglycerol <-> CMP + Phosphatidylglycerophosphate dihexadec-9-enoyl  (cytosol)
   Genes: peg.1915

406. glycerol-3-phosphate acyltransferase (C18:0) (rxn08551), EC 2.3.1.15
   Glycerol-3-phosphate + Octadecanoyl-ACP -> ACP + 1-octadecanoyl-sn-glycerol 3-phosphate  (cytosol)
   Genes: peg.1353 and peg.1528

407. glycerol-3-phosphate acyltransferase (C14:0) (rxn08547), EC 2.3.1.15
   Glycerol-3-phosphate + Myristoyl-ACP -> ACP + 1-tetradecanoyl-sn-glycerol 3-phosphate  (cytosol)
   Genes: peg.1353 and peg.1528

408. glycerol-3-phosphate dehydrogenase (demethylmenaquinone-8) (rxn08558), EC 1.1.99.5
   Glycerol-3-phosphate + 2-Demethylmenaquinone 8 -> Glycerone-phosphate + 2-Demethylmenaquinol 8  (cytosol)
   Genes: peg.312

409. fumarate reductase (rxn08528), EC 1.3.99.1
   Fumarate + 2-Demethylmenaquinol 8 <-> Succinate + 2-Demethylmenaquinone 8  (cytosol)
   Genes: peg.44 or peg.801 or peg.927

410. fumarate reductase (rxn08527), EC 1.3.99.1
   Fumarate + Menaquinol 8 <-> Succinate + Menaquinone 8  (cytosol)
   Genes: peg.44 or peg.801 or peg.927

411. Succinate-semialdehyde:NAD+ oxidoreductase (rxn00508), EC 1.2.1.16
   H2O + NAD + 4-Oxobutanoate <-> NADH + Succinate + 2 H+  (cytosol)
   Genes: peg.2531

412. Succinate-semialdehyde:NADP+ oxidoreductase (rxn00509), EC 1.2.1.16
   H2O + NADP + 4-Oxobutanoate <-> NADPH + Succinate + 2 H+  (cytosol)
   Genes: peg.2531

413. succinate dehydrogenase (irreversible) (rxn09272), EC 1.3.99.1
   Succinate + Ubiquinone-8 <-> Fumarate + Ubiquinol-8  (cytosol)
   Genes: peg.44 or peg.801 or peg.927

414. Succinate:(acceptor) oxidoreductase (rxn00288), EC 1.3.99.1
   FAD + Succinate <-> Fumarate + FADH2  (cytosol)
   Genes: peg.44 or peg.801 or peg.927

415. NADH dehydrogenase (menaquinone-8 & 0 protons) (rxn08971), EC 1.6.5.3
   NADH + H+ + Menaquinone 8 -> NAD + Menaquinol 8  (cytosol)
   Genes: peg.261

416. cytochrome oxidase bd (menaquinol-8: 2 protons) (rxn10806)
   0.5 O2 [cytosol] + 2 H+ [cytosol] + Menaquinol 8 [cytosol] -> H2O [cytosol] + 2 H+ [extracellular] + Menaquinone 8 [cytosol]
   Genes: peg.936 and peg.937

417. Nitrate reductase (Menaquinol-8) (rxn10121)
   2 H+ [cytosol] + Nitrate [cytosol] + Menaquinol 8 [cytosol] <-> H2O [cytosol] + 2 H+ [extracellular] + Nitrite [cytosol] + Menaquinone 8 [cytosol]
   Genes: peg.1239 and peg.1240 and peg.1241 and peg.1242

418. Nitrate reductase (Ubiquinol-8) (rxn10120), EC 1.7.99.4
   2 H+ [cytosol] + Nitrate [cytosol] + Ubiquinol-8 [cytosol] <-> H2O [cytosol] + 2 H+ [extracellular] + Nitrite [cytosol] + Ubiquinone-8 [cytosol]
   Genes: peg.1239 and peg.1240 and peg.1241 and peg.1242

419. nitrite transport in via proton symport (rxn05625)
   H+ [extracellular] + Nitrite [extracellular] <-> H+ [cytosol] + Nitrite [cytosol]
   Genes: peg.1223

420. glycerol-3-phosphate dehydrogenase (menaquinone-8) (rxn08557), EC 1.1.99.5
   Glycerol-3-phosphate + Menaquinone 8 -> Glycerone-phosphate + Menaquinol 8  (cytosol)
   Genes: peg.312

421. dihydroorotic acid (menaquinone-8) (rxn08336), EC 1.3.3.1
   S-Dihydroorotate + Menaquinone 8 -> Orotate + Menaquinol 8  (cytosol)
   Genes: peg.2225

422. Orotidine-5'-phosphate:pyrophosphate phosphoribosyltransferase (rxn01362), EC 2.4.2.10
   PRPP + Orotate -> PPi + Orotidylic acid  (cytosol)
   Genes: peg.2223

423. Orotidine-5'-phosphate carboxy-lyase (rxn00710), EC 4.1.1.23
   H+ + Orotidylic acid -> CO2 + UMP  (cytosol)
   Genes: peg.2224

424. NADH dehydrogenase (demethylmenaquinone-8 & 0 protons) (rxn08976), EC 1.6.5.3
   NADH + H+ + 2-Demethylmenaquinone 8 -> NAD + 2-Demethylmenaquinol 8  (cytosol)
   Genes: peg.261

425. S-adenosylmethione:2-demethylmenaquinone methyltransferase (rxn10094)
   S-Adenosyl-L-methionine + 2-Demethylmenaquinone 8 -> S-Adenosyl-homocysteine + H+ + Menaquinone 8  (cytosol)
   Genes: peg.2786

426. Methyltransferase (rxn11944), EC 2.1.1.-
   S-Adenosyl-homocysteine + H+ + 5-Methyltetrahydropteroyltri-L-glutamate <-> S-Adenosyl-L-methionine + Tetrahydropteroyltri-L-glutamate  (cytosol)
   Genes: peg.1139

427. Phosphatidylglycerol synthase (n-C18:1) (rxn09114), EC 2.7.8.5
   Glycerol-3-phosphate + CDP-1,2-dioctadec-11-enoylglycerol <-> CMP + Phosphatidylglycerophosphate dioctadec-11-enoyl  (cytosol)
   Genes: peg.1915

428. glycerol-3-phosphate dehydrogenase (ubiquinone-8) (rxn08556), EC 1.1.99.5
   Glycerol-3-phosphate + Ubiquinone-8 -> Glycerone-phosphate + Ubiquinol-8  (cytosol)
   Genes: peg.312

429. glycerol-3-phosphate acyltransferase (C16:1) (rxn08550), EC 2.3.1.15
   Glycerol-3-phosphate + Hexadecenoyl-ACP -> ACP + 1-hexadec-9-enoyl-sn-glycerol 3-phosphate  (cytosol)
   Genes: peg.1353 and peg.1528

430. 1-hexadec-7-enoyl-sn-glycerol 3-phosphate O-acyltransferase (n-C16:1) (rxn08087), EC 2.3.1.51
   Hexadecenoyl-ACP + 1-hexadec-9-enoyl-sn-glycerol 3-phosphate -> ACP + 1,2-dihexadec-9-enoyl-sn-glycerol 3-phosphate  (cytosol)
   Genes: peg.1717

431. CDP-diacylglycerol synthetase (n-C16:1) (rxn08310), EC 2.7.7.41
   CTP + 1,2-dihexadec-9-enoyl-sn-glycerol 3-phosphate <-> PPi + CDP-1,2-dihexadec-9-enoylglycerol  (cytosol)
   Genes: peg.1707

432. diacylglycerol kinase (n-C16:1) (rxn08298), EC 2.7.1.107
   ATP + 1,2-Diacyl-sn-glycerol dihexadec-9-enoyl <-> ADP + 1,2-dihexadec-9-enoyl-sn-glycerol 3-phosphate  (cytosol)
   Genes: peg.1637

433. glycerol-3-phosphate acyltransferase (C18:1) (rxn08552), EC 2.3.1.15
   Glycerol-3-phosphate + Octadecenoyl-ACP -> ACP + 1-octadec-11-enoyl-sn-glycerol 3-phosphate  (cytosol)
   Genes: peg.1353 and peg.1528

434. 1-octadec-7-enoyl-sn-glycerol 3-phosphate O-acyltransferase (n-C18:1) (rxn08089), EC 2.3.1.51
   Octadecenoyl-ACP + 1-octadec-11-enoyl-sn-glycerol 3-phosphate -> ACP + 1,2-dioctadec-11-enoyl-sn-glycerol 3-phosphate  (cytosol)
   Genes: peg.1717

435. CDP-diacylglycerol synthetase (n-C18:1) (rxn08312), EC 2.7.7.41
   CTP + 1,2-dioctadec-11-enoyl-sn-glycerol 3-phosphate <-> PPi + CDP-1,2-dioctadec-11-enoylglycerol  (cytosol)
   Genes: peg.1707

436. diacylglycerol kinase (n-C18:1) (rxn08300), EC 2.7.1.107
   ATP + 1,2-Diacyl-sn-glycerol dioctadec-11-enoyl <-> ADP + 1,2-dioctadec-11-enoyl-sn-glycerol 3-phosphate  (cytosol)
   Genes: peg.1637

437. glycerol-3-phosphate acyltransferase (C16:0) (rxn08549), EC 2.3.1.15
   Glycerol-3-phosphate + Palmitoyl-ACP -> ACP + 1-hexadecanoyl-sn-glycerol 3-phosphate  (cytosol)
   Genes: peg.1353 and peg.1528

438. 2',3'-Cyclic GMP 3'-nucleotidohydrolase (rxn03483), EC 3.1.4.16
   H2O + 2',3'-Cyclic GMP -> Gp  (cytosol)
   Genes: peg.3057

439. Dipeptide transport via ABC system (ala-gly) (rxn05542), EC 3.6.3.23, 3.A.1.5.-
   H2O [cytosol] + ATP [cytosol] + L-alanylglycine [extracellular] -> ADP [cytosol] + Phosphate [cytosol] + H+ [cytosol] + L-alanylglycine [cytosol]
   Genes: peg.1053 and peg.1054 and peg.1055 and peg.1056 and peg.1057

440. NCAIR synthetase and NCAIR mutase (rxn05229)
   ATP + H2CO3 + AIR -> ADP + Phosphate + H+ + 5'-Phosphoribosyl-4-carboxy-5-aminoimidazole  (cytosol)
   Genes: (peg.2248 and peg.2249) or peg.947

441. ATP synthase (four protons for one ATP) (rxn10042), EC 3.6.3.14
   ADP [cytosol] + Phosphate [cytosol] + 4 H+ [extracellular] <-> H2O [cytosol] + ATP [cytosol] + 3 H+ [cytosol]
   Genes: peg.1963 and peg.1964 and peg.1965 and peg.1966 and peg.1967 and peg.1968 and peg.1969 and peg.1970

442. ATP:Sedoheptulose 7-phosphate 1-phosphotransferase (rxn01343), EC 2.7.1.11
   ATP + Sedoheptulose7-phosphate <-> ADP + Sedoheptulose 1,7-bisphosphate  (cytosol)
   Genes: peg.1575

443. inositol transport in via proton symport (rxn05593)
   H+ [extracellular] + L-Inositol [extracellular] <-> H+ [cytosol] + L-Inositol [cytosol]
   Genes: peg.2937 or peg.2942

444. O-Phospho-4-hydroxy-L-threonine phospho-lyase (adding water) (rxn03446), EC 4.2.3.1
   H2O + 4-(Phosphonooxy)-threonine -> Phosphate + H+ + 4-Hydroxy-L-threonine  (cytosol)
   Genes: peg.2272

445. Imidazole acetaldehyde:NAD+ oxidoreductase (rxn02853), EC 1.2.1.3
   H2O + NAD + Imidazole acetaldehyde <-> NADH + 2 H+ + 4-Imidazoleacetate  (cytosol)
   Genes: peg.38

446. D-galactose transport in via proton symport (rxn05566)
   H+ [extracellular] + Galactose [extracellular] <-> H+ [cytosol] + Galactose [cytosol]
   Genes: peg.2893 or peg.415

447. Raffinose galactohydrolase (rxn00818), EC 3.2.1.22
   H2O + Melitose <-> Sucrose + Galactose  (cytosol)
   Genes: peg.2827

448. rxn03838, EC 3.2.1.22
   H2O + Manninotriose <-> Galactose + Melibiose  (cytosol)
   Genes: peg.2827

449. a-galactosidase (stachyose) (rxn02596), EC 3.2.1.22
   H2O + Stachyose <-> Galactose + Melitose  (cytosol)
   Genes: peg.2827

450. SERt2 (rxn05307), EC 2.A.42.-.-
   L-Serine [extracellular] + H+ [extracellular] <-> L-Serine [cytosol] + H+ [cytosol]
   Genes: peg.1505 or peg.1865 or peg.419

451. Thiamine transport in via proton symport (rxn09657)
   H+ [extracellular] + Thiamin [extracellular] -> H+ [cytosol] + Thiamin [cytosol]
   Genes: peg.2738

452. cytochrome oxidase bo3 (ubiquinol-8: 2.5 protons) (rxn10113)
   0.5 O2 [cytosol] + 2.5 H+ [cytosol] + Ubiquinol-8 [cytosol] -> H2O [cytosol] + 2.5 H+ [extracellular] + Ubiquinone-8 [cytosol]
   Genes: peg.936 and peg.937 and peg.938 and peg.939

453. Carnitine-ABC transport (rxn05180)
   H2O [cytosol] + ATP [cytosol] + Carnitine [extracellular] -> ADP [cytosol] + Phosphate [cytosol] + H+ [cytosol] + Carnitine [cytosol]
   Genes: peg.1333 and peg.1334 and peg.1335 and peg.1336

454. Orthophosphate-ABC transport (rxn05145), EC 3.6.3.27, 3.A.1.7.-, 7.3.2.1
   H2O [cytosol] + ATP [cytosol] + Phosphate [extracellular] <-> ADP [cytosol] + 2 Phosphate [cytosol] + H+ [cytosol]
   Genes: peg.631 and peg.632 and peg.634 and peg.635

455. nitrate transport in via proton symport (rxn05627)
   H+ [extracellular] + Nitrate [extracellular] <-> H+ [cytosol] + Nitrate [cytosol]
   Genes: peg.1223

456. rxn00574
   2 H+ + Nitrate -> H2O + Nitrite  (cytosol)
   Genes: none (spontaneous)

457. 3-Oxooctodecanoyl-ACP:malonyl-[acyl-carrier-protein] C-acyltransferase (decarboxylating) (rxn05460), EC 2.3.1.0
   H+ + hexadecanoyl-acp + Malonyl-acyl-carrierprotein- -> CO2 + ACP + 3-Oxooctodecanoyl-ACP  (cytosol)
   Genes: (peg.1387 and peg.1391) or (peg.1391 and peg.495)

458. 3-Hydroxyoctodecanoyl-ACP:NADP+ oxidoreductase (rxn05461), EC 1.1.1.0
   NADPH + H+ + 3-Oxooctodecanoyl-ACP <-> NADP + 3-Hydroxyoctodecanoyl-ACP  (cytosol)
   Genes: peg.1390

459. trans-Octodec-2-enoyl-ACP hydro-lyase (rxn05462), EC 4.2.1.0
   3-Hydroxyoctodecanoyl-ACP <-> H2O + trans-Octodec-2-enoyl-ACP  (cytosol)
   Genes: peg.1386 or peg.1393

460. trans-Octodec-2-enoyl-ACP:NAD+ oxidoreductase (A-specific) (rxn05464), EC 1.3.1.0
   NADH + H+ + trans-Octodec-2-enoyl-ACP -> NAD + Octodecanoyl-ACP  (cytosol)
   Genes: peg.1397

461. iron (II) transport via ABC system (rxn05555)
   H2O [cytosol] + ATP [cytosol] + Fe2+ [extracellular] -> ADP [cytosol] + Phosphate [cytosol] + H+ [cytosol] + Fe2+ [cytosol]
   Genes: peg.1209

462. Fe(II):oxygen oxidoreductase (rxn00056), EC 1.16.3.1
   O2 + 4 H+ + 4 Fe2+ <-> 2 H2O + 4 fe3  (cytosol)
   Genes: peg.2562

463. Proton sodium antiport (rxn05209)
   H+ [cytosol] + Na+ [extracellular] <-> H+ [extracellular] + Na+ [cytosol]
   Genes: peg.156

464. Dipeptide transport via ABC system (gly-met) (rxn05535), EC 3.6.3.23, 3.A.1.5.-
   H2O [cytosol] + ATP [cytosol] + Gly-Met [extracellular] -> ADP [cytosol] + Phosphate [cytosol] + H+ [cytosol] + Gly-Met [cytosol]
   Genes: peg.1053 and peg.1054 and peg.1055 and peg.1056 and peg.1057

465. Uracil ion-coupled transport (rxn05197), EC 2.A.40.-.-
   H+ [extracellular] + Uracil [extracellular] <-> H+ [cytosol] + Uracil [cytosol]
   Genes: peg.1971 or peg.2738

466. UDPglucose pyrophosphohydrolase (rxn00212), EC 3.6.1.8
   H2O + UDP-glucose -> Glucose-1-phosphate + UMP  (cytosol)
   Genes: peg.1862

467. cpd00155 phosphorylase (rxn05740), EC 2.4.1.1
   Phosphate + H+ + Glycogen <-> Glucose-1-phosphate + glycogen(n-1)  (cytosol)
   Genes: peg.22

468. glycogen synthase (ADPGlc) (rxn08615), EC 2.4.1.21
   ADPglucose + glycogen(n-1) <-> ADP + Glycogen  (cytosol)
   Genes: peg.21

469. isotetradecanoyl-lipoteichoic acid synthesis (n=24), linked, unsubstituted (rxn10294), EC 2.7.8.12
   24 CDPglycerol + Diglucosyl-1,2 diisotetradecanoylglycerol <-> 24 CMP + Isotetradecanoyllipoteichoic acid (n=24), linked, unsubstituted  (cytosol)
   Genes: peg.220

470. isotetradecanoyl-lipoteichoic acid synthesis (n=24), unlinked, D-alanine substituted (rxn10321)
   24 ATP + 24 D-Alanine + Isotetradecanoyllipoteichoic acid (n=24), linked, unsubstituted -> 24 PPi + 24 AMP + Isotetradecanoyllipoteichoic acid (n=24), linked, D-alanine substituted  (cytosol)
   Genes: peg.1677

471. isotetradecanoyl-lipoteichoic acid synthesis (n=24), linked, N-acetylglucosamine substituted (rxn10312), EC 2.7.8.-
   24 UDP-N-acetylglucosamine + Isotetradecanoyllipoteichoic acid (n=24), linked, unsubstituted <-> 24 UDP + Isotetradecanoyllipoteichoic acid (n=24), linked, N-acetyl-D-glucosamine  (cytosol)
   Genes: peg.619

472. isotetradecanoyl-lipoteichoic acid synthesis (n=24), linked, glucose substituted (rxn10303), EC 2.4.1.52
   24 UDP-glucose + Isotetradecanoyllipoteichoic acid (n=24), linked, unsubstituted <-> 24 UDP + Isotetradecanoyllipoteichoic acid (n=24), linked, glucose substituted  (cytosol)
   Genes: peg.1081 or (peg.1087 and peg.1088) or peg.2073 or (peg.2340 and peg.2341)

473. Gly-Try ABC transporters (rxn12851), EC 3.A.1.5.-
   H2O [cytosol] + ATP [cytosol] + Gly-Tyr [extracellular] -> ADP [cytosol] + Phosphate [cytosol] + Gly-Tyr [cytosol]
   Genes: peg.1053 and peg.1054 and peg.1055 and peg.1056 and peg.1057

474. mRNA synthesis (rxn05295)
   0.7706 ATP + 0.9496 GTP + 0.5853 CTP + 0.6331 UTP <-> 2.9386 PPi + mRNA  (cytosol)
   Genes: peg.1355 and peg.1363 and peg.1554 and peg.1631 and peg.1702 and peg.1811 and peg.1836 and peg.30 and peg.3008 and peg.31 and peg.851 and peg.852 and peg.884

475. UDP-N-acetyl-D-glucosamine 4-epimerase (rxn00295), EC 5.1.3.7
   UDP-N-acetylglucosamine <-> UDP-N-acetyl-D-galactosamine  (cytosol)
   Genes: peg.1000 or peg.2823 or peg.602

476. UTP:cytidine 5'-phosphotransferase (rxn00368), EC 2.7.1.48
   UTP + Cytidine <-> UDP + CMP  (cytosol)
   Genes: peg.1294

477. Dipeptide transport via ABC system (ala-his) (rxn05543), EC 3.6.3.23, 3.A.1.5.-
   H2O [cytosol] + ATP [cytosol] + Ala-His [extracellular] -> ADP [cytosol] + Phosphate [cytosol] + H+ [cytosol] + Ala-His [cytosol]
   Genes: peg.1053 and peg.1054 and peg.1055 and peg.1056 and peg.1057

478. Biotin ABC transporter (rxn05223)
   H2O [cytosol] + ATP [cytosol] + BIOT [extracellular] -> ADP [cytosol] + Phosphate [cytosol] + H+ [cytosol] + BIOT [cytosol]
   Genes: peg.282

479. NADH dehydrogenase (ubiquinone-8 ) (rxn08975), EC 1.6.5.3
   NADH + H+ + Ubiquinone-8 -> NAD + Ubiquinol-8  (cytosol)
   Genes: peg.261

480. Dipeptide transport via ABC system (gly-glu) (rxn05534)
   H2O [cytosol] + ATP [cytosol] + gly-glu-L [extracellular] -> ADP [cytosol] + Phosphate [cytosol] + H+ [cytosol] + gly-glu-L [cytosol]
   Genes: peg.1053 and peg.1054 and peg.1055 and peg.1056 and peg.1057

481. Spermidine-ABC transport (rxn05175), EC 3.6.3.31
   H2O [cytosol] + ATP [cytosol] + Spermidine [extracellular] -> ADP [cytosol] + Phosphate [cytosol] + H+ [cytosol] + Spermidine [cytosol]
   Genes: peg.263 and peg.264 and peg.265 and peg.266

482. manganese transport in via proton symport (rxn05618), EC 2.A.55.-.-
   Mn2+ [extracellular] + H+ [extracellular] -> Mn2+ [cytosol] + H+ [cytosol]
   Genes: peg.226 or peg.2451

483. NMN permease (rxn10181)
   Nicotinamide ribonucleotide [extracellular] <-> Nicotinamide ribonucleotide [cytosol]
   Genes: peg.468

484. ATP:nicotinamide-nucleotide adenylyltransferase (rxn00105), EC 2.7.7.1
   ATP + Nicotinamide ribonucleotide <-> NAD + PPi  (cytosol)
   Genes: peg.1268

485. Nicotinamide ribonucleotide phosphohydrolase (rxn01670), EC 3.1.3.5
   H2O + Nicotinamide ribonucleotide -> Phosphate + H+ + N-Ribosylnicotinamide  (cytosol)
   Genes: peg.1862

486. Gly-Leu ABC transporters (rxn12849), EC 3.A.1.5.-
   H2O [cytosol] + ATP [cytosol] + Gly-Leu [extracellular] -> ADP [cytosol] + Phosphate [cytosol] + Gly-Leu [cytosol]
   Genes: peg.1053 and peg.1054 and peg.1055 and peg.1056 and peg.1057

487. rxn07468, EC 1.14.99.-
   Dehydrosqualene -> 6 H+ + 4,4'-Diaponeurosporene  (cytosol)
   Genes: peg.2658